Sbicolor_v3.1.1_model (samseaver/Biochem_Informed_Mechanistic_Gradient_Opt): Ubiquinone and other terpenoid-quinone biosynthesis
Organism: an organism or community that the file does not name
14 reactions and 18 genes.
The model file names no subsystems; reactions are grouped by the subsystem or pathway that their identifiers have in BiGG, VMH, KEGG or MetaCyc, so a group may be only a fragment of its pathway.

reaction | equation | compartment | EC | gene rule | PMID
trans-cinnamate,NADPH:oxygen oxidoreductase (4-hydroxylating) | NADPH + O2 + H+ + (E)-Cinnamate -> H2O + NADP + 4-Coumarate | cytosol | 1.14.13.11 | - | -
rxn04674 | S-Adenosyl-L-methionine + Demethylphylloquinone -> S-Adenosyl-homocysteine + H+ + Vitamin K1 | stroma | 2.1.1.163 | Sobic.006G140900 | -
L-Tyrosine:2-oxoglutarate aminotransferase | 2-Oxoglutarate + L-Tyrosine -> L-Glutamate + p-hydroxyphenylpyruvate | stroma | 2.6.1.1, 2.6.1.5, 2.6.1.57 | Sobic.009G149400 or Sobic.003G370800 or Sobic.004G331700 or Sobic.004G264900 or Sobic.005G152000 or Sobic.005G114600 or Sobic.002G041200 or Sobic.005G134501 or Sobic.005G152800 or Sobic.005G152200 or Sobic.002G041100 or Sobic.005G152100 or Sobic.003G199900 | -
L-Tyrosine:2-oxoglutarate aminotransferase | L-Glutamate + p-hydroxyphenylpyruvate -> 2-Oxoglutarate + L-Tyrosine | stroma | 2.6.1.1, 2.6.1.5, 2.6.1.57 | Sobic.009G149400 or Sobic.003G370800 or Sobic.004G331700 or Sobic.004G264900 or Sobic.005G152000 or Sobic.005G114600 or Sobic.002G041200 or Sobic.005G134501 or Sobic.005G152800 or Sobic.005G152200 or Sobic.002G041100 or Sobic.005G152100 or Sobic.003G199900 | -
2-succinyl-5-enolpyruvyl-6-hydroxy-3-cyclohexene-1-carboxylate | 2-Oxoglutarate + H+ + Isochorismate -> CO2 + 2-Succinyl-5-enolpyruvyl-6-hydroxy-3-cyclohexene-1-carboxylate | stroma | 2.2.1.9 | - | -
2-succinyl-6-hydroxy-2,4-cyclohexadiene-1-carboxylate synthase | 2-Succinyl-5-enolpyruvyl-6-hydroxy-3-cyclohexene-1-carboxylate -> Pyruvate + SHCHC | stroma | 4.2.99.20 | - | -
O-succinylbenzoate-CoA synthase | SHCHC -> H2O + Succinylbenzoate | stroma | 4.2.1.113 | - | -
4-Hydroxyphenylpyruvate:oxygen oxidoreductase | O2 + p-hydroxyphenylpyruvate -> CO2 + Homogentisate | stroma | 1.13.11.27 | Sobic.004G053700 | -
all-trans-nonaprenyl-diphosphate:homogentisate nonaprenyltransferase(decarboxylating) | Homogentisate + Solanesyl diphosphate -> CO2 + PPi + 2-Methyl-6-solanyl-1,4-benzoquinol | stroma | 2.5.1.-, 2.5.1.117 | Sobic.002G351600 | -
Chorismate hydroxymutase | Chorismate -> Isochorismate | stroma | 5.4.4.2, 5.4.99.6 | Sobic.002G180400 | -
Chorismate hydroxymutase | Isochorismate -> Chorismate | stroma | 5.4.4.2, 5.4.99.6 | Sobic.002G180400 | -
rxn05023 | H2O + 1,4-Dihydroxy-2-naphthoyl-CoA -> CoA + H+ + 1-4-Dihydroxy-2-naphthoate | stroma | 3.1.2.28 | - | -
rxn05024 | H+ + Succinylbenzoyl-CoA -> H2O + 1,4-Dihydroxy-2-naphthoyl-CoA | stroma | 4.1.3.36 | Sobic.004G044200 | -
rxn05024 | H2O + 1,4-Dihydroxy-2-naphthoyl-CoA -> H+ + Succinylbenzoyl-CoA | stroma | 4.1.3.36 | Sobic.004G044200 | -

Genes: Sobic.009G149400, Sobic.003G370800, Sobic.004G331700, Sobic.004G264900, Sobic.005G152000, Sobic.005G114600, Sobic.002G041200, Sobic.005G134501, Sobic.005G152800, Sobic.005G152200, Sobic.002G041100, Sobic.005G152100, Sobic.003G199900, Sobic.002G180400, Sobic.004G053700, Sobic.006G140900, Sobic.004G044200, Sobic.002G351600